output_pathwaytools_CFT073 (PaulineGHG/aucomana): N10-formyl-tetrahydrofolate biosynthesis
Organism: an organism or community that the file does not name
5 reactions and 5 genes.

1. 5-methyltetrahydrofolate--homocysteine methyltransferase
   L-homocysteine + a 5-methyltetrahydrofolate -> L-methionine + a tetrahydrofolate  (cytosol)
   Genes: c4976

2. Glycine cleavage system H protein
   glycine + a tetrahydrofolate + NAD+ <-> a 5,10-methylenetetrahydrofolate + ammonium + CO2 + NADH  (cytosol)
   Genes: c3484

3. Serine hydroxymethyltransferase
   L-serine + a tetrahydrofolate <-> a 5,10-methylenetetrahydrofolate + glycine + H2O  (cytosol)
   Genes: c3073

4. Thymidylate synthase
   a 5,10-methylenetetrahydrofolate + dUMP -> dTMP + a 7,8-dihydrofolate  (cytosol)
   Genes: c3422

5. Dihydrofolate reductase
   a 7,8-dihydrofolate + NADPH + H+ -> a tetrahydrofolate + NADP+  (cytosol)
   Genes: c0058

Genes: c0058, c3484, c3073, c4976, c3422